498718.3 (emmamglass/ProbioticsAndWomensHealth): Riboflavin metabolism
Organism: Slackia equolifaciens
5 reactions and 5 genes.
The model file names no subsystems; reactions are grouped by the subsystem or pathway that their identifiers have in BiGG, VMH, KEGG or MetaCyc, so a group may be only a fragment of its pathway.
Gene identifiers with a prefix, such as eav:EH197_21455, appear to be sequence matches in KEGG and can belong to other species.

- 5-Amino-6--5-phosphoribitylaminouracil + H2O → 4--1-D-Ribitylamino-5-aminouracil + Phosphate in the cytosol. 5-amino-6-(5-phosphoribitylamino)uracil phosphatase (EC 3.1.3.-, 3.1.3.104), encoded by eav:EH197_21455 or ptl:AOT13_15145.
- 3 H2O + GTP → 2,5-Diamino-6-(5'-phosphoribosylamino)-4-pyrimidineone + PPi + Formate + 3 H+ in the cytosol. GTP 7,8-8,9-dihydrolase (diphosphate-forming) (EC 3.5.4.25), encoded by arn:CGK93_10245.
- Riboflavin + ATP ⇌ ADP + FMN in the cytosol. ATP:riboflavin 5'-phosphotransferase (EC 2.7.1.26), encoded by sbr:SY1_23010 or shi:Shel_09400.
- ATP + FMN → PPi + FAD in the cytosol. ATP:FMN adenylyltransferase (EC 2.7.7.2), encoded by sbr:SY1_23010 or shi:Shel_09400.
- H2O + FMN → Phosphate + H+ + Riboflavin in the cytosol. Fmn Hydrolase (EC 3.1.3.-, 3.1.3.102, 3.1.3.2), encoded by eav:EH197_21455.